Lactobacillus salivarius strain NCIMB702343 (Tjmoutinho/Lactobacillus): Purine metabolism
Organism: Ligilactobacillus salivarius
43 reactions and 34 genes.
The model file names no subsystems; reactions are grouped by the subsystem or pathway that their identifiers have in BiGG, VMH, KEGG or MetaCyc, so a group may be only a fragment of its pathway.

reaction | equation | compartment | EC | gene rule | PMID
rxn00062_c: ATP phosphohydrolase (protein-secreting) | H2O + ATP -> ADP + Phosphate + H+ | cytosol | 3.6.1.15, 3.6.1.3, 3.6.1.5 | 1624__SBML_DOT-SBML_DOT__peg_._1806 or 1624__SBML_DOT-SBML_DOT__peg_._990 | -
rxn00242_c: guanosine-3',5'-bis(diphosphate) 3'-diphosphohydrolase | H2O + Guanosine 3',5'-bis(diphosphate) -> PPi + GDP | cytosol | 3.1.7.2 | 1624__SBML_DOT-SBML_DOT__peg_._70 | -
rxn00097_c: ATP:AMP phosphotransferase | ATP + AMP + H+ <-> 2 ADP | cytosol | 2.7.4.3 | 1624__SBML_DOT-SBML_DOT__peg_._1006 | -
rxn05234_c: 2'-Deoxyguanosine 5'-triphosphate:oxydized-thioredoxin 2'-oxidoreductase | GTP + trdrd -> H2O + dGTP + trdox | cytosol | 1.17.4.2 | 1624__SBML_DOT-SBML_DOT__peg_._901 | -
rxn01353_c: ATP:dGDP phosphotransferase | ATP + dGDP <-> ADP + dGTP | cytosol | 2.7.4.6 | 1624__SBML_DOT-SBML_DOT__peg_._1437 | -
rxn01444_c: ATP:deoxyguanosine 5'-phosphotransferase | ATP + Deoxyguanosine <-> ADP + H+ + dGMP | cytosol | 2.7.1.113 | ((1624__SBML_DOT-SBML_DOT__peg_._1296 or 1624__SBML_DOT-SBML_DOT__peg_._386) and (1624__SBML_DOT-SBML_DOT__peg_._1296 or 1624__SBML_DOT-SBML_DOT__peg_._386)) or (1624__SBML_DOT-SBML_DOT__peg_._1296 or 1624__SBML_DOT-SBML_DOT__peg_._386) | -
rxn01509_c: ATP:(d)GMP phosphotransferase | ATP + H+ + dGMP <-> ADP + dGDP | cytosol | 2.7.4.12, 2.7.4.8 | 1624__SBML_DOT-SBML_DOT__peg_._295 or 1624__SBML_DOT-SBML_DOT__peg_._295 | -
rxn00927_c: Adenosine ribohydrolase | H2O + Adenosine <-> D-Ribose + Adenine | cytosol | 3.2.2.1, 3.2.2.7, 3.2.2.8 | 1624__SBML_DOT-SBML_DOT__peg_._66 | -
rxn01545_c: Xanthosine ribohydrolase | H2O + Xanthosine <-> D-Ribose + XAN | cytosol | 3.2.2.1, 3.2.2.8 | 1624__SBML_DOT-SBML_DOT__peg_._66 | -
rxn01299_c: Inosine ribohydrolase | H2O + Inosine <-> D-Ribose + HYXN | cytosol | 3.2.2.1, 3.2.2.2, 3.2.2.8 | 1624__SBML_DOT-SBML_DOT__peg_._66 | -
rxn01226_c: Guanosine ribohydrolase | H2O + Guanosine <-> D-Ribose + Guanine | cytosol | 3.2.2.1, 3.2.2.8 | 1624__SBML_DOT-SBML_DOT__peg_._66 | -
rxn00915_c: GMP:diphosphate 5-phospho-alpha-D-ribosyltransferase | PRPP + Guanine -> PPi + H+ + GMP | cytosol | 2.4.2.22, 2.4.2.7, 2.4.2.8 | 1624__SBML_DOT-SBML_DOT__peg_._965 | -
rxn00837_c: inosine-5'-phosphate:NADP+ oxidoreductase (aminating) | NADPH + 2 H+ + GMP -> NADP + NH3 + IMP | cytosol | 1.6.6.8, 1.7.1.7 | 1624__SBML_DOT-SBML_DOT__peg_._720 | -
rxn00838_c: IMP:L-aspartate ligase (GDP-forming) | GTP + L-Aspartate + IMP -> Phosphate + GDP + 2 H+ + Adenylosuccinate | cytosol | 6.3.4.4 | 1624__SBML_DOT-SBML_DOT__peg_._1380 | -
rxn00800_c: N6-(1,2-dicarboxyethyl)AMP AMP-lyase (fumarate-forming) | Adenylosuccinate <-> AMP + Fumarate | cytosol | 4.3.2.2 | 1624__SBML_DOT-SBML_DOT__peg_._383 or 1624__SBML_DOT-SBML_DOT__peg_._383 | -
rxn03136_c: 1-(5'-Phosphoribosyl)-5-amino-4-(N-succinocarboxamide)-imidazole AMP-lyase | SAICAR <-> H+ + Fumarate + AICAR | cytosol | 4.3.2.2 | 1624__SBML_DOT-SBML_DOT__peg_._383 or 1624__SBML_DOT-SBML_DOT__peg_._383 | -
rxn03137_c: 10-Formyltetrahydrofolate:5'-phosphoribosyl-5-amino-4-imidazolecarboxamide formyltransferase | 10-Formyltetrahydrofolate + AICAR <-> Tetrahydrofolate + FAICAR | cytosol | 2.1.2.3 | 1624__SBML_DOT-SBML_DOT__peg_._233 and 1624__SBML_DOT-SBML_DOT__peg_._233 | -
rxn03004_c: 10-Formyltetrahydrofolate:5'-phosphoribosylglycinamide formyltransferase | 10-Formyltetrahydrofolate + GAR <-> H+ + Tetrahydrofolate + N-Formyl-GAR | cytosol | 2.1.2.2 | 1624__SBML_DOT-SBML_DOT__peg_._234 or 1624__SBML_DOT-SBML_DOT__peg_._234 | -
rxn03084_c: 5'-Phosphoribosylformylglycinamide:L-glutamine amido-ligase (ADP-forming) | H2O + ATP + L-Glutamine + N-Formyl-GAR -> ADP + Phosphate + L-Glutamate + H+ + 5'-Phosphoribosylformylglycinamidine | cytosol | 6.3.5.3 | 1624__SBML_DOT-SBML_DOT__peg_._237 and 1624__SBML_DOT-SBML_DOT__peg_._238 and 1624__SBML_DOT-SBML_DOT__peg_._239 | -
rxn02937_c: 2-(Formamido)-N1-(5-phosphoribosyl)acetamidine cyclo-ligase (ADP-forming) | ATP + 5'-Phosphoribosylformylglycinamidine <-> ADP + Phosphate + H+ + AIR | cytosol | 6.3.3.1 | 1624__SBML_DOT-SBML_DOT__peg_._235 or 1624__SBML_DOT-SBML_DOT__peg_._235 | -
rxn00832_c: IMP 1,2-hydrolase (decyclizing) | H2O + IMP <-> FAICAR | cytosol | 2.1.2.3, 3.5.4.10 | 1624__SBML_DOT-SBML_DOT__peg_._233 and 1624__SBML_DOT-SBML_DOT__peg_._233 | -
rxn00834_c: IMP:NAD+ oxidoreductase | H2O + NAD + IMP <-> NADH + H+ + XMP | cytosol | 1.1.1.205 | 1624__SBML_DOT-SBML_DOT__peg_._1100 | -
rxn00239_c: ATP:GMP phosphotransferase | ATP + H+ + GMP <-> ADP + GDP | cytosol | 2.7.4.8 | 1624__SBML_DOT-SBML_DOT__peg_._295 or 1624__SBML_DOT-SBML_DOT__peg_._295 | -
rxn00836_c: IMP:diphosphate phospho-D-ribosyltransferase | PRPP + HYXN -> PPi + H+ + IMP | cytosol | 2.4.2.8 | 1624__SBML_DOT-SBML_DOT__peg_._965 | -
rxn01544_c: XMP:pyrophosphate phosphoribosyltransferase | PRPP + XAN -> PPi + H+ + XMP | cytosol | 2.4.2.22, 2.4.2.8 | 1624__SBML_DOT-SBML_DOT__peg_._965 or 1624__SBML_DOT-SBML_DOT__peg_._875 | -
rxn00926_c: Adenine aminohydrolase | H2O + H+ + Adenine -> NH3 + HYXN | cytosol | 3.5.4.2 | 1624__SBML_DOT-SBML_DOT__peg_._529 | -
rxn00139_c: AMP:diphosphate phospho-D-ribosyltransferase | PRPP + Adenine -> PPi + AMP + H+ | cytosol | 2.4.2.7, 2.4.2.8 | 1624__SBML_DOT-SBML_DOT__peg_._669 | -
rxn00790_c: 5-phosphoribosylamine:diphosphate phospho-alpha-D-ribosyltransferase (glutamate-amidating) | H2O + L-Glutamine + PRPP -> PPi + L-Glutamate + H+ + 5-Phosphoribosylamine | cytosol | 2.4.2.14 | 1624__SBML_DOT-SBML_DOT__peg_._236 | -
rxn02895_c: 5-Phospho-D-ribosylamine:glycine ligase (ADP-forming) | ATP + Glycine + 5-Phosphoribosylamine -> ADP + Phosphate + H+ + GAR | cytosol | 6.3.4.13 | 1624__SBML_DOT-SBML_DOT__peg_._232 | -
rxn00237_c: ATP:GDP phosphotransferase | ATP + GDP <-> ADP + GTP | cytosol | 2.7.4.6 | 1624__SBML_DOT-SBML_DOT__peg_._1437 | -
rxn03147_c: 1-(5-Phosphoribosyl)-5-amino-4-carboxyimidazole:L-aspartate ligase (ADP-forming) | ATP + L-Aspartate + 5'-Phosphoribosyl-4-carboxy-5-aminoimidazole -> ADP + Phosphate + H+ + SAICAR | cytosol | 6.3.2.6 | 1624__SBML_DOT-SBML_DOT__peg_._240 or 1624__SBML_DOT-SBML_DOT__peg_._235 | -
rxn00515_c: ATP:IDP phosphotransferase | ATP + IDP <-> ADP + ITP | cytosol | 2.7.4.6 | 1624__SBML_DOT-SBML_DOT__peg_._1437 | -
rxn00775_c: ADPribose ribophosphohydrolase | H2O + ADPribose -> AMP + 2 H+ + ribose-5-phosphate | cytosol | 3.6.1.-, 3.6.1.13, 3.6.1.21 | 1624__SBML_DOT-SBML_DOT__peg_._108 | -
rxn01508_c: ATP:deoxyadenosine 5'-phosphotransferase | ATP + Deoxyadenosine <-> ADP + H+ + dAMP | cytosol | 2.7.1.76 | (1624__SBML_DOT-SBML_DOT__peg_._1296 or 1624__SBML_DOT-SBML_DOT__peg_._386) and (1624__SBML_DOT-SBML_DOT__peg_._1296 or 1624__SBML_DOT-SBML_DOT__peg_._386) | -
rxn01127_c: ATP:dAMP phosphotransferase | ATP + H+ + dAMP <-> ADP + dADP | cytosol | 2.7.4.11, 2.7.4.3 | 1624__SBML_DOT-SBML_DOT__peg_._1006 | -
rxn00839_c: ATP:dADP phosphotransferase | ATP + dADP <-> ADP + dATP | cytosol | 2.7.4.6 | 1624__SBML_DOT-SBML_DOT__peg_._1437 | -
rxn05231_c: 2'-Deoxyadenosine 5'-diphosphate:oxidized-thioredoxin 2'-oxidoreductase | ADP + trdrd -> H2O + dADP + trdox | cytosol | 1.17.4.1 | 1624__SBML_DOT-SBML_DOT__peg_._796 and 1624__SBML_DOT-SBML_DOT__peg_._797 and 1624__SBML_DOT-SBML_DOT__peg_._798 | -
rxn00303_c: ATP:GTP 3'-diphosphotransferase | ATP + GTP <-> AMP + 2 H+ + Guanosine 5'-triphosphate,3'-diphosphate | cytosol | 2.7.6.5 | 1624__SBML_DOT-SBML_DOT__peg_._70 or 1624__SBML_DOT-SBML_DOT__peg_._871 | -
rxn00134_c: ATP:adenosine 5'-phosphotransferase | ATP + Adenosine <-> ADP + AMP + H+ | cytosol | 2.7.1.20, 2.7.1.74 | 1624__SBML_DOT-SBML_DOT__peg_._471 | -
rxn05233_c: 2'-Deoxyguanosine 5'-diphosphate:oxidized-thioredoxin 2'-oxidoreductase | GDP + trdrd -> H2O + dGDP + trdox | cytosol | 1.17.4.1 | 1624__SBML_DOT-SBML_DOT__peg_._796 and 1624__SBML_DOT-SBML_DOT__peg_._797 and 1624__SBML_DOT-SBML_DOT__peg_._798 | -
rxn04453_c: 5-Hydroxyisourate amidohydrolase | H2O + 5-Hydroxyisourate -> H+ + 5-Hydroxy-2-oxo-4-ureido-2,5-dihydro-1H-imidazole-5-carboxylate | cytosol | 3.5.2.17 | 1624__SBML_DOT-SBML_DOT__peg_._1778 | -
rxn04457_c: rxn04457 | 5-Hydroxy-2-oxo-4-ureido-2,5-dihydro-1H-imidazole-5-carboxylate -> CO2 + (R)-Allantoin | cytosol | - | - | -
rxn05232_c: 2'-Deoxyadenosine 5'-triphosphate:oxydized-thioredoxin 2'-oxidoreductase | ATP + trdrd -> H2O + dATP + trdox | cytosol | 1.17.4.2 | 1624__SBML_DOT-SBML_DOT__peg_._901 | -